AGORA2 Salmonella enterica subsp enterica serovar Newport str CVM 21538: Unassigned
Organism: Salmonella enterica subsp enterica serovar Newport str CVM 21538
6 reactions and 18 genes.

1. Oxaloacetate Decarboxylase (OAADC), EC 1.1.1.38, 1.1.1.40, 4.1.1.-, 4.1.1.3
   H+ + Oxaloacetate → CO2 + Pyruvate  (cytosol)
   Genes: (SEEN538_RS16195 or SEEN538_RS02295 or SEEN538_RS19995) or (SEEN538_RS02300 or SEEN538_RS16190 or SEEN538_RS20000) or (SEEN538_RS02305 or SEEN538_RS20005 or SEEN538_RS16185)

2. Propanoate:CoA ligase (AMP-forming) irreversible (r0318i)
   ATP + H+ + Propionate → Propinol adenylate + Diphosphate  (cytosol)
   Genes: WP_000083877.1 or SEEN538_RS21950

3. Propinol Adenylate:Coa Ligase (AMP-Forming) Ec:6.2.1.17 Ec:6.2.1.1 (r0220)
   Propinol adenylate + CoA ⇌ AMP + H+ + Propanoyl-CoA  (cytosol)
   Genes: SEEN538_RS21950 or WP_000083877.1

4. ATP:(R)-Glycerate 3-Phosphotransferase Ec:2.7.1.31 (r0339)
   ATP + D-glycerate → 3-Phospho-D-glycerate + ADP + H+  (cytosol)
   Genes: (SEEN538_RS06725 or SEEN538_RS17455 or WP_000706377.1 or WP_000706331.1) or (SEEN538_RS07015 or SEEN538_RS12370)

5. Isocitrate:NADP+ Oxidoreductase (Decarboxylating) Ec:1.1.1.42 (r0422)
   Isocitrate + NADP+ ⇌ oxalatosuccinate(3-) + H+ + NADPH  (cytosol)
   Genes: SEEN538_RS13525

6. Oxalosuccinate:NADP+ Oxidoreductase (Decarboxylating) Ec:1.1.1.42 (r0082)
   oxalatosuccinate(3-) + H+ → 2-Oxoglutarate + CO2  (cytosol)
   Genes: SEEN538_RS13525